Vitamin B12 metabolism in an organism or community that the file does not name
Subsystem of universe_draft (cdanielmachado/carveme), a genome-scale metabolic model of an organism or community that the file does not name. It holds 4 reactions.
The model file names no subsystems; reactions are grouped by the subsystem or pathway that their identifiers have in BiGG, VMH, KEGG or MetaCyc, so a group may be only a fragment of its pathway.

- H+ + NADH + 2 Aqcobal c ⇌ 2 H2O + NAD+ + 2 Cbl2 c in the cytosol. NADH:cob(III)alamine oxidoreductase (EC 1.16.1.3), no gene assigned.
- S-Adenosyl-L-methionine + Cbl2 c ⇌ S-Adenosyl-L-homocysteine + 4 H+ + Methylcobalamin in the cytosol. RE2493, no gene assigned.
- ATP + H+ + Cob(I)alamin ⇌ Adenosylcobalamin + Inorganic triphosphate in the mitochondria. Cob(I)alamin adenosyltransferase, mitochondrial (EC 2.5.1.17), no gene assigned.
- H+ + L-Threonine O-3-phosphate ⇌ CO2 + D-1-Aminopropan-2-ol O-phosphate in the cytosol. Threonine-phosphate decarboxylase (EC 4.1.1.81), no gene assigned.